TCA cycle;CO2 fixation in an organism or community that the file does not name
Subsystem of Model_iCZ946 (Fabian11lrg/CobraPy-Model-Photosynthesis), a genome-scale metabolic model of an organism or community that the file does not name. It holds 5 reactions and 6 genes.

1. Aconitate hydratase, mitochondrial, EC 4.2.1.3
   Citrate <-> Isocitrate  (mitochondrion)
   Genes: genemark_Scaffold_2059-abinit-gene-0.4 or augustus_masked_Scaffold_2192-abinit-gene-0.4

2. fumarate hydratase, EC 4.2.1.2
   Fumarate + H2O <-> L-Malate  (mitochondrion)
   Genes: maker_Scaffold_21-augustus-gene-0.94

3. isocitrate dehydrogenase (NADP), EC 1.1.1.42
   Isocitrate + NADP+ <-> 2-Oxoglutarate + CO2 + NADPH  (cytoplasm)
   Genes: maker_Scaffold_126-snap-gene-0.176

4. Isocitrate dehydrogenase (NADP+), reversible, EC 1.1.1.42
   Isocitrate + NADP+ <-> 2-Oxoglutarate + CO2 + NADPH  (chloroplast)
   Genes: maker_Scaffold_126-snap-gene-0.176

5. succinyl-CoA ligase (ADP-forming), EC 6.2.1.5
   ATP + CoA + H+ + Succinate -> ADP + Phosphate + Succinyl-CoA  (mitochondrion)
   Genes: maker_Scaffold_498-augustus-gene-0.16 and genemark_Scaffold_129-abinit-gene-0.9